One subsystem of Path2Models BMID000000140871, a genome-scale metabolic model of Archaeoglobus fulgidus (strain ATCC 49558 / VC-16 / DSM 4304 / JCM 9628 / NBRC 100126): 2 reactions and 14 genes.
The model assigns no subsystems; reactions are grouped by the KEGG pathway of their KEGG reaction, so a group may be only a fragment of its pathway. Arrows are two-way because the pipeline did not curate directions.

1. Palmitate:CoA ligase (AMP-forming), EC 6.2.1.12, 6.2.1.3
   diphosphate(3-) + AMP + palmitoyl-CoA <-> palmitate + CoA + ATP  (intracellular)
   Genes: AF_RS00995 or AF_RS05215 or AF_RS08910 or AF_RS11935 or MetaCyc_GJBC_93_MONOMER or MetaCyc_GJBC_204_MONOMER or MetaCyc_GJBC_858_MONOMER or MetaCyc_GJBC_1051_MONOMER or MetaCyc_GJBC_1807_MONOMER or MetaCyc_GJBC_1969_MONOMER or MetaCyc_GJBC_2416_MONOMER

2. acetyl-CoA:[acyl-carrier-protein] S-acetyltransferase, EC 2.3.1.179, 2.3.1.180, 2.3.1.38, 2.3.1.41, 2.3.1.85, 2.3.1.86
   CoA + acetyl-[acyl-carrier protein] <-> acetyl-CoA(4-) + holo-[acyl-carrier protein]  (intracellular)
   Genes: MetaCyc_GJBC_703_MONOMER or MetaCyc_GJBC_1544_MONOMER or MetaCyc_GJBC_2074_MONOMER

Subsystem: Fatty acid biosynthesis